Paracoccus_lumpedNitrification_completeMedia (Riemer1818/cattlelyst_models_2021): Pantothenate and CoA biosynthesis
Organism: Paracoccus denitrificans
12 reactions and 11 genes.
The model file names no subsystems; reactions are grouped by the subsystem or pathway that their identifiers have in BiGG, VMH, KEGG or MetaCyc, so a group may be only a fragment of its pathway.

- CO2 + ALCTT <=> 2 Pyruvate + H+ in the cytosol_0. pyruvate pyruvate acetaldehydetransferase decarboxylating (EC 2.2.1.6), encoded by fig|266.10.peg.2836.
- CoA + apo-ACP <=> Adenosine 3-5-bisphosphate + ACP in the cytosol_0. CoA:apo-[acyl-carrier-protein] pantetheinephosphotransferase (EC 2.7.8.-, 2.7.8.7), encoded by fig|266.10.peg.1200.
- ATP + PAN <=> ADP + H+ + 4-phosphopantothenate in the cytosol_0. ATP:pantothenate 4'-phosphotransferase (EC 2.7.1.33), encoded by fig|266.10.peg.5005.
- CTP + L-Cysteine + 4-phosphopantothenate => PPi + CMP + 2 H+ + (R)-4'-Phosphopantothenoyl-L-cysteine in the cytosol_0. 4 Phosphopantothenate L cysteine ligase (EC 6.3.2.5), encoded by fig|266.10.peg.2036.
- H+ + (R)-4'-Phosphopantothenoyl-L-cysteine => CO2 + Phosphopantetheine in the cytosol_0. N-[(R)-4'-Phosphopantothenoyl]-L-cysteine carboxy-lyase (EC 4.1.1.36), encoded by fig|266.10.peg.2036 and fig|266.10.peg.2036.
- ATP + Phosphopantetheine <=> PPi + Dephospho-CoA in the cytosol_0. ATP:pantetheine-4'-phosphate adenylyltransferase (EC 2.7.7.3), encoded by fig|266.10.peg.3634.
- ATP + Dephospho-CoA => ADP + CoA + H+ in the cytosol_0. ATP:dephospho-CoA 3'-phosphotransferase (EC 2.7.1.24), encoded by fig|266.10.peg.2578.
- ATP + L-Cysteine + 4-phosphopantothenate => PPi + AMP + 2 H+ + (R)-4'-Phosphopantothenoyl-L-cysteine in the cytosol_0. 4 Phosphopantothenate L cysteine ligase (EC 6.3.2.5, 6.3.2.51), encoded by fig|266.10.peg.2036.
- NADP + Pantoate <=> NADPH + H+ + 2-Dehydropantoate in the cytosol_0. Pantoate NADP plus 2 oxidoreductase (EC 1.1.1.169), encoded by fig|266.10.peg.594 or fig|266.10.peg.594.
- H2O + 3-Methyl-2-oxobutanoate + 5-10-Methylenetetrahydrofolate <=> Tetrahydrofolate + 2-Dehydropantoate in the cytosol_0. 5 10 Methylenetetrahydrofolate 3 methyl 2 oxobutanoate hydroxymethyltransferase (EC 2.1.2.11), encoded by fig|266.10.peg.3941 or fig|266.10.peg.2479.
- ALCTT + H+ + NADPH => NADP + 2,3-Dihydroxy-isovalerate in the cytosol_0. 2,3-Dihydroxy-3-methylbutanoate:NADP+ oxidoreductase (isomerizing) (EC 1.1.1.86), encoded by unknown gene.
- 2,3-Dihydroxy-isovalerate => H2O + 3-Methyl-2-oxobutanoate in the cytosol_0. 2,3-Dihydroxy-3-methylbutanoate hydro-lyase (EC 4.2.1.9), encoded by fig|266.10.peg.3776 or fig|266.10.peg.1170.